# Metabolic pathways - Dietzia lutea (part 8 of 8)
KEGG pathway dlu01100
Organism: Dietzia lutea (Prokaryotes > Bacteria > Actinomycetota > Dietzia)
Projected from a reference pathway through KEGG orthologs, so not all of it need apply to this organism.

Further reactions:
sn-Glycerol 3-phosphate <=> Glycerol. ATP + Glycerol <=> ADP + sn-Glycerol 3-phosphate (R00847, EC 2.7.1.30). Catalysed by glycerol kinase: glpK (A6035_04765).
sn-Glycerol 3-phosphate <=> Glycerone phosphate. sn-Glycerol 3-phosphate + FAD <=> Glycerone phosphate + FADH2 (R00848, EC 1.1.5.3). Catalysed by glycerol-3-phosphate dehydrogenase: A6035_04770.
CDP-diacylglycerol <=> Phosphatidylglycerophosphate. CDP-diacylglycerol + sn-Glycerol 3-phosphate <=> CMP + Phosphatidylglycerophosphate (R01801, EC 2.7.8.5). Catalysed by CDP-diacylglycerol---glycerol-3-phosphate 3-phosphatidyltransferase: A6035_08640.
CDP-diacylglycerol + Phosphatidylglycerol <=> Cardiolipin. Phosphatidylglycerol + CDP-diacylglycerol <=> Cardiolipin + CMP (R02030, EC 2.7.8.41). Catalysed by cardiolipin synthase (CMP-forming): A6035_07260.
Cardiolipin <=> Phosphatidylglycerol. 2 Phosphatidylglycerol <=> Cardiolipin + Glycerol (R07390, EC 2.7.8.-). Catalysed by cardiolipin synthase A/B: A6035_00825.
D-Glucose 6-phosphate <=> D-Fructose 6-phosphate (R00771, EC 5.3.1.9). Catalysed by glucose-6-phosphate isomerase: A6035_11105.
D-Glucose 6-phosphate <=> 1D-myo-Inositol 3-phosphate (R07324, EC 5.5.1.4). Catalysed by myo-inositol-1-phosphate synthase: A6035_16595.
Glutathione <=> Cys-Gly. Glutathione + H2O <=> Cys-Gly + L-Glutamate (R00494, EC 3.4.19.13). Catalysed by gamma-glutamyltranspeptidase / glutathione hydrolase: A6035_15920, A6035_17205.
Cys-Gly <=> Glycine + L-Cysteine. Cys-Gly + H2O <=> L-Cysteine + Glycine (R00899, EC 3.4.11.1, 3.4.11.2). Catalysed by leucyl aminopeptidase: A6035_06205, A6035_09615; aminopeptidase N: A6035_05505.
Glutathione <=> (5-L-Glutamyl)-L-amino acid. Glutathione + L-Amino acid <=> Cys-Gly + (5-L-Glutamyl)-L-amino acid (R01262, EC 2.3.2.2). Catalysed by gamma-glutamyltranspeptidase / glutathione hydrolase: A6035_15920, A6035_17205.
R-S-Glutathione <=> R-S-Cysteinylglycine. R-S-Glutathione + H2O <=> R-S-Cysteinylglycine + L-Glutamate (R03916, EC 2.3.2.2). Catalysed by gamma-glutamyltranspeptidase / glutathione hydrolase: A6035_15920, A6035_17205.
R-S-Cysteinylglycine <=> S-Substituted L-cysteine. R-S-Cysteinylglycine + H2O <=> S-Substituted L-cysteine + Glycine (R04951, EC 3.4.11.1, 3.4.11.2). Catalysed by leucyl aminopeptidase: A6035_06205, A6035_09615; aminopeptidase N: A6035_05505.
Glutathione disulfide <=> Glutathione. Hydrogen peroxide + 2 Glutathione <=> Glutathione disulfide + 2 H2O (R00274, EC 1.11.1.9). Catalysed by glutathione peroxidase: A6035_03850, A6035_16100.
Nitroalkane <=> Nitrite. Ethylnitronate + Oxygen + Reduced FMN <=> Acetaldehyde + Nitrite + FMN + H2O (R00025, EC 1.13.12.16). Catalysed by nitronate monooxygenase: A6035_01975, A6035_14940.
Peptide <=> L-Proline. Peptide + H2O <=> L-Proline + Peptide (R00135, EC 3.4.11.5). Catalysed by proline iminopeptidase: A6035_06125.
L-Asparagine <=> L-Aspartate. L-Asparagine + H2O <=> L-Aspartate + Ammonia (R00485, EC 3.5.1.1). Catalysed by L-asparaginase: A6035_06520.
Formamide <=> Ammonia. Formamide + H2O <=> Formate + Ammonia (R00524, EC 3.5.1.49). Catalysed by formamidase: A6035_16300.
L-Asparagine <=> L-Aspartate. ATP + L-Aspartate + L-Glutamine + H2O <=> AMP + Diphosphate + L-Asparagine + L-Glutamate (R00578, EC 6.3.5.4). Catalysed by asparagine synthase (glutamine-hydrolysing): A6035_06245.
ITP <=> IMP. ITP + H2O <=> IMP + Diphosphate (R00720, EC 3.6.1.66). Catalysed by XTP/dITP diphosphohydrolase: A6035_05305.
ITP <=> IDP. ATP + IDP <=> ADP + ITP (R00722, EC 2.7.4.6). Catalysed by nucleoside-diphosphate kinase: A6035_05650.
Ethanol <=> Acetaldehyde. Ethanol + NADP+ <=> Acetaldehyde + NADPH + H+ (R00746, EC 1.1.1.2). Catalysed by alcohol dehydrogenase (NADP+): A6035_01180.
Ethanol <=> Acetaldehyde. Ethanol + NAD+ <=> Acetaldehyde + NADH + H+ (R00754, EC 1.1.1.1). Catalysed by S-(hydroxymethyl)glutathione dehydrogenase / alcohol dehydrogenase: A6035_00635.
Dolichyl phosphate D-mannose <=> GDP-mannose + Dolichyl phosphate. GDP-mannose + Dolichyl phosphate <=> GDP + Dolichyl phosphate D-mannose (R01009, EC 2.4.1.83). Catalysed by dolichol-phosphate mannosyltransferase: A6035_07655.
Butanal <=> Butanoyl-CoA. Butanal + CoA + NAD+ <=> Butanoyl-CoA + NADH + H+ (R01172, EC 1.2.1.10). Catalysed by acetaldehyde dehydrogenase: A6035_03395.
O-Acetyl-L-homoserine <=> L-Homocysteine. O-Acetyl-L-homoserine + Hydrogen sulfide <=> L-Homocysteine + Acetate (R01287, EC 2.5.1.49). Catalysed by O-acetylhomoserine (thiol)-lyase: A6035_04590.
Cob(I)alamin <=> Cobamide coenzyme. ATP + Cob(I)alamin <=> Triphosphate + Cobamide coenzyme (R01492, EC 2.5.1.17). Catalysed by cob(I)alamin adenosyltransferase: A6035_04030; cob(I)alamin adenosyltransferase: A6035_16445.
Deoxycytidine <=> dCMP. dCMP + H2O <=> Deoxycytidine + Orthophosphate (R01664, EC 3.1.3.5). Catalysed by 5'-nucleotidase: A6035_02055.
Pyridoxal <=> Pyridoxamine. Pyridoxamine + H2O + Oxygen <=> Pyridoxal + Ammonia + Hydrogen peroxide (R01710, EC 1.4.3.5). Catalysed by pyridoxamine 5'-phosphate oxidase: A6035_04285.
Pyridoxal <=> Pyridoxine. Pyridoxine + Oxygen <=> Pyridoxal + Hydrogen peroxide (R01711, EC 1.4.3.5). Catalysed by pyridoxamine 5'-phosphate oxidase: A6035_04285.
(R)-S-Lactoylglutathione <=> (R)-Lactate. (R)-S-Lactoylglutathione + H2O <=> Glutathione + (R)-Lactate (R01736, EC 3.1.2.6). Catalysed by hydroxyacylglutathione hydrolase: A6035_08325.
O-Acetyl-L-homoserine <=> L-Homoserine. Acetyl-CoA + L-Homoserine <=> CoA + O-Acetyl-L-homoserine (R01776, EC 2.3.1.31). Catalysed by homoserine O-acetyltransferase/O-succinyltransferase: A6035_04585.
O-Acetyl-L-homoserine <=> L-Homocysteine. O-Acetyl-L-homoserine + Thiosulfate + Thioredoxin + H+ <=> L-Homocysteine + Sulfite + Thioredoxin disulfide + Acetate (R02026). Catalysed by O-acetylhomoserine (thiol)-lyase: A6035_04590.
Imidazole-4-acetaldehyde <=> Imidazole-4-acetate. Imidazole-4-acetaldehyde + NAD+ + H2O <=> Imidazole-4-acetate + NADH + H+ (R04065, EC 1.2.1.3). Catalysed by aldehyde dehydrogenase (NAD+): A6035_05110, A6035_11700, A6035_13845, A6035_13980, A6035_14875.
N-Methylhistamine <=> Methylimidazole acetaldehyde. N-Methylhistamine + H2O + Oxygen <=> Methylimidazole acetaldehyde + Ammonia + Hydrogen peroxide (R04674, EC 1.4.3.4). Catalysed by monoamine oxidase: A6035_17185.
Nicotinamide-beta-riboside <=> Nicotinamide. Nicotinamide-beta-riboside + Orthophosphate <=> Nicotinamide + alpha-D-Ribose 1-phosphate (R02294, EC 2.4.2.1). Catalysed by purine-nucleoside phosphorylase: A6035_04750.
Nicotinamide-beta-riboside <=> Nicotinamide D-ribonucleotide. Nicotinamide D-ribonucleotide + H2O <=> Nicotinamide-beta-riboside + Orthophosphate (R02323, EC 3.1.3.5). Catalysed by 5'-nucleotidase: A6035_02055.
Nicotinamide D-ribonucleotide <=> NAD+. NAD+ + H2O <=> AMP + Nicotinamide D-ribonucleotide (R00103, EC 3.6.1.22). Catalysed by NAD+ diphosphatase: A6035_05050.
Nicotinamide D-ribonucleotide <=> NAD+. ATP + Nicotinamide D-ribonucleotide <=> Diphosphate + NAD+ (R00137, EC 2.7.7.18). Catalysed by nicotinate-nucleotide adenylyltransferase: A6035_05760.
Nicotinamide D-ribonucleotide <=> Nicotinate D-ribonucleotide. Nicotinamide D-ribonucleotide + H2O <=> Nicotinate D-ribonucleotide + Ammonia (R02322, EC 3.5.1.42). Catalysed by nicotinamide-nucleotide amidase: A6035_08635.
Deoxycytidine <=> Deoxyuridine. Deoxycytidine + H2O <=> Deoxyuridine + Ammonia (R02485, EC 3.5.4.5). Catalysed by cytidine deaminase: A6035_04705.
Deoxyuridine <=> dUMP. dUMP + H2O <=> Deoxyuridine + Orthophosphate (R02102, EC 3.1.3.5). Catalysed by 5'-nucleotidase: A6035_02055.
Deoxyuridine <=> Uracil. Deoxyuridine + Orthophosphate <=> Uracil + 2-Deoxy-D-ribose 1-phosphate (R02484, EC 2.4.2.4, 2.4.2.1). Catalysed by thymidine phosphorylase: A6035_04710; purine-nucleoside phosphorylase: A6035_04750.
beta-D-Fructose 6-phosphate <=> alpha-D-Glucose 6-phosphate. alpha-D-Glucose 6-phosphate <=> beta-D-Fructose 6-phosphate (R02740, EC 5.3.1.9). Catalysed by glucose-6-phosphate isomerase: A6035_11105.
2-Deoxy-D-ribose 5-phosphate <=> D-Glyceraldehyde 3-phosphate. 2-Deoxy-D-ribose 5-phosphate <=> D-Glyceraldehyde 3-phosphate + Acetaldehyde (R01066, EC 4.1.2.4). Catalysed by deoxyribose-phosphate aldolase: A6035_13465.
3-Oxoacyl-[acyl-carrier protein] <=> (3R)-3-Hydroxyacyl-[acyl-carrier protein]. (3R)-3-Hydroxyacyl-[acyl-carrier protein] + NADP+ <=> 3-Oxoacyl-[acyl-carrier protein] + NADPH + H+ (R02767, EC 1.1.1.100). Catalysed by 3-oxoacyl-[acyl-carrier protein] reductase: A6035_10060, fabG, A6035_12790, A6035_13720.
UDP-N-acetylmuramoyl-L-alanine <=> UDP-N-acetylmuramoyl-L-alanyl-D-glutamate. ATP + UDP-N-acetylmuramoyl-L-alanine + D-Glutamate <=> ADP + Orthophosphate + UDP-N-acetylmuramoyl-L-alanyl-D-glutamate (R02783, EC 6.3.2.9). Catalysed by UDP-N-acetylmuramoylalanine--D-glutamate ligase: murD (A6035_06450).
UDP-N-acetylmuramoyl-L-alanyl-gamma-D-glutamyl-L-lysine <=> UDPMurNAc(oyl-L-Ala-D-gamma-Glu-L-Lys-D-Ala-D-Ala). ATP + UDP-N-acetylmuramoyl-L-alanyl-gamma-D-glutamyl-L-lysine + D-Alanyl-D-alanine <=> ADP + Orthophosphate + UDPMurNAc(oyl-L-Ala-D-gamma-Glu-L-Lys-D-Ala-D-Ala) (R04573, EC 6.3.2.10). Catalysed by UDP-N-acetylmuramoyl-tripeptide--D-alanyl-D-alanine ligase: A6035_06440.
UDPMurNAc(oyl-L-Ala-D-gamma-Glu-L-Lys-D-Ala-D-Ala) <=> MurAc(oyl-L-Ala-D-gamma-Glu-L-Lys-D-Ala-D-Ala)-diphospho-undecaprenol. UDPMurNAc(oyl-L-Ala-D-gamma-Glu-L-Lys-D-Ala-D-Ala) + di-trans,poly-cis-Undecaprenyl phosphate <=> UMP + MurAc(oyl-L-Ala-D-gamma-Glu-L-Lys-D-Ala-D-Ala)-diphospho-undecaprenol (R05629, EC 2.7.8.13). Catalysed by phospho-N-acetylmuramoyl-pentapeptide-transferase: A6035_06445.
MurAc(oyl-L-Ala-D-gamma-Glu-L-Lys-D-Ala-D-Ala)-diphospho-undecaprenol <=> Undecaprenyl-diphospho-N-acetylmuramoyl-(N-acetylglucosamine)-L-alanyl-gamma-D-glutamyl-L-lysyl-D-alanyl-D-alanine. MurAc(oyl-L-Ala-D-gamma-Glu-L-Lys-D-Ala-D-Ala)-diphospho-undecaprenol + UDP-N-acetyl-alpha-D-glucosamine <=> Undecaprenyl-diphospho-N-acetylmuramoyl-(N-acetylglucosamine)-L-alanyl-gamma-D-glutamyl-L-lysyl-D-alanyl-D-alanine + UDP (R05662, EC 2.4.1.227). Catalysed by UDP-N-acetylglucosamine--N-acetylmuramyl-(pentapeptide) pyrophosphoryl-undecaprenol N-acetylglucosamine transferase: A6035_06460.
Undecaprenyl-diphospho-N-acetylmuramoyl-(N-acetylglucosamine)-L-alanyl-gamma-D-glutamyl-L-lysyl-D-alanyl-D-alanine <=> Undecaprenyl-diphospho-N-acetylmuramoyl-(N-acetylglucosamine)-L-alanyl-D-isoglutaminyl-L-lysyl-D-alanyl-D-alanine. ATP + Undecaprenyl-diphospho-N-acetylmuramoyl-(N-acetylglucosamine)-L-alanyl-gamma-D-glutamyl-L-lysyl-D-alanyl-D-alanine + Ammonia <=> ADP + Orthophosphate + Undecaprenyl-diphospho-N-acetylmuramoyl-(N-acetylglucosamine)-L-alanyl-D-isoglutaminyl-L-lysyl-D-alanyl-D-alanine (R05030, EC 6.3.5.13). Catalysed by lipid II isoglutaminyl synthase (glutamine-hydrolysing): A6035_02305; lipid II isoglutaminyl synthase (glutamine-hydrolysing): A6035_02310.
XTP <=> Xanthosine 5'-phosphate. XTP + H2O <=> Xanthosine 5'-phosphate + Diphosphate (R02720, EC 3.6.1.66). Catalysed by XTP/dITP diphosphohydrolase: A6035_05305.
5-Hydroxyindoleacetaldehyde <=> Serotonin. Serotonin + H2O + Oxygen <=> 5-Hydroxyindoleacetaldehyde + Ammonia + Hydrogen peroxide (R02908, EC 1.4.3.4). Catalysed by monoamine oxidase: A6035_17185.
Pantetheine <=> Pantetheine 4'-phosphate. ATP + Pantetheine <=> ADP + Pantetheine 4'-phosphate (R02971, EC 2.7.1.33). Catalysed by type I pantothenate kinase: A6035_10135; type III pantothenate kinase: A6035_03090.
3-Mercaptolactate <=> Mercaptopyruvate. 3-Mercaptolactate + NAD+ <=> Mercaptopyruvate + NADH + H+ (R03104, EC 1.1.1.27). Catalysed by L-lactate dehydrogenase: ldh.
UDP-N-acetylmuramoyl-L-alanine <=> UDP-N-acetylmuramate. ATP + UDP-N-acetylmuramate + L-Alanine <=> ADP + Orthophosphate + UDP-N-acetylmuramoyl-L-alanine (R03193, EC 6.3.2.8). Catalysed by UDP-N-acetylmuramate--alanine ligase: A6035_06465.
4-Trimethylammoniobutanal <=> 4-Trimethylammoniobutanoate. 4-Trimethylammoniobutanal + NAD+ + H2O <=> 4-Trimethylammoniobutanoate + NADH + H+ (R03283, EC 1.2.1.3). Catalysed by aldehyde dehydrogenase (NAD+): A6035_05110, A6035_11700, A6035_13845, A6035_13980, A6035_14875.
3-Hydroxyphenylacetate <=> 3,4-Dihydroxyphenylacetate. 3-Hydroxyphenylacetate + Oxygen + NADH + H+ <=> 3,4-Dihydroxyphenylacetate + NAD+ + H2O (R03299, EC 1.14.14.9). Catalysed by 4-hydroxyphenylacetate 3-monooxygenase: A6035_17385.
2-Carboxy-2,5-dihydro-5-oxofuran-2-acetate <=> 2-Oxo-2,3-dihydrofuran-5-acetate. 2-Carboxy-2,5-dihydro-5-oxofuran-2-acetate <=> 2-Oxo-2,3-dihydrofuran-5-acetate + CO2 (R03470, EC 4.1.1.44). Catalysed by 4-carboxymuconolactone decarboxylase: A6035_11715, A6035_15915; 3-oxoadipate enol-lactonase / 4-carboxymuconolactone decarboxylase: A6035_02410.
Cyanate <=> Carbamate. Cyanate + H+ + HCO3- <=> CO2 + Carbamate (R03546, EC 4.2.1.104). Catalysed by cyanate lyase: A6035_13215.
Carbamate <=> Carbamoyl phosphate. ATP + Carbamate <=> ADP + Carbamoyl phosphate (R01395, EC 6.3.5.5). Catalysed by carbamoyl-phosphate synthase large subunit: carB; carbamoyl-phosphate synthase small subunit: A6035_08225.
D-Allose 6-phosphate <=> D-Allulose 6-phosphate (R09030, EC 5.3.1.6). Catalysed by ribose 5-phosphate isomerase B: A6035_05515.
L-Selenocysteine <=> L-Alanine + Hydrogen selenide. L-Selenocysteine + Reduced acceptor <=> Hydrogen selenide + L-Alanine + Acceptor (R03599, EC 4.4.1.16). Catalysed by cysteine desulfurase / selenocysteine lyase: A6035_08015.
Hydrogen selenide <=> Selenophosphoric acid. ATP + Hydrogen selenide + H2O <=> AMP + Selenophosphoric acid + Orthophosphate (R03595, EC 2.7.9.3). Catalysed by selenide, water dikinase: A6035_16660.
Selenophosphoric acid <=> L-Selenocysteinyl-tRNA(Sec). L-Seryl-tRNA(Sec) + Selenophosphoric acid <=> L-Selenocysteinyl-tRNA(Sec) + Orthophosphate (R08219, EC 2.9.1.1). Catalysed by L-seryl-tRNA(Ser) seleniumtransferase: A6035_16650.
Aminoacetone <=> Methylglyoxal. Aminoacetone + H2O + Oxygen <=> Methylglyoxal + Ammonia + Hydrogen peroxide (R02529, EC 1.4.3.4). Catalysed by monoamine oxidase: A6035_17185.
Glutaminyl-tRNA <=> L-Glutamyl-tRNA(Gln). Glutaminyl-tRNA + L-Glutamate + Orthophosphate + ADP <=> L-Glutamyl-tRNA(Gln) + L-Glutamine + ATP + H2O (R03905, EC 6.3.5.7). Catalysed by aspartyl-tRNA(Asn)/glutamyl-tRNA(Gln) amidotransferase subunit A: A6035_03245, A6035_09240; aspartyl-tRNA(Asn)/glutamyl-tRNA(Gln) amidotransferase subunit B: A6035_09225; aspartyl-tRNA(Asn)/glutamyl-tRNA(Gln) amidotransferase subunit C: A6035_09245.
3-Hydroxyisovaleryl-CoA <=> 3-Methylcrotonyl-CoA. 3-Hydroxyisovaleryl-CoA <=> 3-Methylcrotonyl-CoA + H2O (R04137, EC 4.2.1.17). Catalysed by enoyl-CoA hydratase: A6035_04015; 3-hydroxyacyl-CoA dehydrogenase / enoyl-CoA hydratase / 3-hydroxybutyryl-CoA epimerase: A6035_04105, A6035_16730.
(2S,3S)-3-Hydroxy-2-methylbutanoyl-CoA <=> 2-Methylacetoacetyl-CoA. (2S,3S)-3-Hydroxy-2-methylbutanoyl-CoA + NAD+ <=> 2-Methylacetoacetyl-CoA + NADH + H+ (R04203, EC 1.1.1.35). Catalysed by 3-hydroxyacyl-CoA dehydrogenase / enoyl-CoA hydratase / 3-hydroxybutyryl-CoA epimerase: A6035_04105, A6035_16730.
(2S,3S)-3-Hydroxy-2-methylbutanoyl-CoA <=> 2-Methylbut-2-enoyl-CoA. (2S,3S)-3-Hydroxy-2-methylbutanoyl-CoA <=> 2-Methylbut-2-enoyl-CoA + H2O (R04204, EC 4.2.1.17). Catalysed by enoyl-CoA hydratase: A6035_04015; 3-hydroxyacyl-CoA dehydrogenase / enoyl-CoA hydratase / 3-hydroxybutyryl-CoA epimerase: A6035_04105, A6035_16730.
2-Methylbut-2-enoyl-CoA <=> (S)-2-Methylbutanoyl-CoA. (S)-2-Methylbutanoyl-CoA + Acceptor <=> 2-Methylbut-2-enoyl-CoA + Reduced acceptor (R03172, EC 1.3.8.5, 1.3.8.7). Catalysed by acyl-CoA dehydrogenase: A6035_02850, A6035_02855, A6035_05140, A6035_10095, A6035_11530, A6035_12260, A6035_12780, A6035_15050, A6035_15180; short-chain 2-methylacyl-CoA dehydrogenase: A6035_10990.
4-Hydroxyphenylethanol <=> 4-Hydroxyphenylacetaldehyde. 4-Hydroxyphenylethanol + NAD+ <=> 4-Hydroxyphenylacetaldehyde + NADH + H+ (R04304, EC 1.1.1.90). Catalysed by aryl-alcohol dehydrogenase: A6035_05105.
5-Hydroxyindoleacetaldehyde <=> 5-Hydroxyindoleacetate. 5-Hydroxyindoleacetaldehyde + NAD+ + H2O <=> 5-Hydroxyindoleacetate + H+ + NADH (R04903, EC 1.2.1.3). Catalysed by aldehyde dehydrogenase (NAD+): A6035_05110, A6035_11700, A6035_13845, A6035_13980, A6035_14875.
5-Hydroxykynurenamine <=> 4,6-Dihydroxyquinoline. 5-Hydroxykynurenamine + H2O + Oxygen <=> 4,6-Dihydroxyquinoline + Ammonia + Hydrogen peroxide + H2O (R04908, EC 1.4.3.4). Catalysed by monoamine oxidase: A6035_17185.
L-Selenocystathionine <=> Selenohomocysteine. L-Selenocystathionine + H2O <=> Selenohomocysteine + Ammonia + Pyruvate (R04941, EC 4.4.1.13). Catalysed by cysteine-S-conjugate beta-lyase: A6035_04160.
Selenohomocysteine <=> L-Selenomethionine. Selenohomocysteine + 5-Methyltetrahydropteroyltri-L-glutamate <=> L-Selenomethionine + Tetrahydropteroyltri-L-glutamate (R09365, EC 2.1.1.13, 2.1.1.14). Catalysed by 5-methyltetrahydrofolate--homocysteine methyltransferase: A6035_07780; 5-methyltetrahydropteroyltriglutamate--homocysteine methyltransferase: A6035_13505.
L-Selenomethionine <=> Selenomethionyl-tRNA(Met). ATP + L-Selenomethionine + tRNA(Met) <=> AMP + Diphosphate + Selenomethionyl-tRNA(Met) (R04773, EC 6.1.1.10). Catalysed by methionyl-tRNA synthetase: A6035_10795.
trans-3-Chloroacrylic acid <=> trans-3-Chloroallyl aldehyde. trans-3-Chloroallyl aldehyde + H2O <=> trans-3-Chloroacrylic acid + 2 H+ (R05237, EC 1.2.1.3). Catalysed by aldehyde dehydrogenase (NAD+): A6035_05110, A6035_11700, A6035_13845, A6035_13980, A6035_14875.
trans-3-Chloroallyl aldehyde <=> trans-3-Chloro-2-propene-1-ol. trans-3-Chloro-2-propene-1-ol + NAD+ <=> trans-3-Chloroallyl aldehyde + NADH + H+ (R05233, EC 1.1.1.1). Catalysed by S-(hydroxymethyl)glutathione dehydrogenase / alcohol dehydrogenase: A6035_00635.
cis-3-Chloroacrylic acid <=> cis-3-Chloroallyl aldehyde. cis-3-Chloroallyl aldehyde + H2O <=> cis-3-Chloroacrylic acid + 2 H+ (R05238, EC 1.2.1.3). Catalysed by aldehyde dehydrogenase (NAD+): A6035_05110, A6035_11700, A6035_13845, A6035_13980, A6035_14875.
cis-3-Chloroallyl aldehyde <=> cis-3-Chloro-2-propene-1-ol. cis-3-Chloro-2-propene-1-ol + NAD+ <=> cis-3-Chloroallyl aldehyde + NADH + H+ (R05234, EC 1.1.1.1). Catalysed by S-(hydroxymethyl)glutathione dehydrogenase / alcohol dehydrogenase: A6035_00635.
Chloroacetic acid <=> Chloroacetaldehyde. Chloroacetaldehyde + NAD+ + H2O <=> Chloroacetic acid + NADH + H+ (R05286, EC 1.2.1.3). Catalysed by aldehyde dehydrogenase (NAD+): A6035_05110, A6035_11700, A6035_13845, A6035_13980, A6035_14875.
Adipyl-CoA <=> 5-Carboxy-2-pentenoyl-CoA. Adipyl-CoA + FAD <=> 5-Carboxy-2-pentenoyl-CoA + FADH2 (R06943, EC 1.3.99.-). Catalysed by acyl-CoA dehydrogenase: A6035_10070, A6035_13820, A6035_14005.
4-Chlorocatechol <=> 5-Chloro-2-hydroxymuconic semialdehyde. 4-Chlorocatechol + Oxygen <=> 5-Chloro-2-hydroxymuconic semialdehyde (R05406, EC 1.13.11.2). Catalysed by catechol 2,3-dioxygenase: A6035_01380.
Cobalt-precorrin 3 <=> Cobalt-precorrin 4. Cobalt-precorrin 3 + S-Adenosyl-L-methionine <=> Cobalt-precorrin 4 + S-Adenosyl-L-homocysteine (R05809, EC 2.1.1.131). Catalysed by precorrin-2 C20-methyltransferase / precorrin-3B C17-methyltransferase: A6035_16385.
2-Fluorobenzoate <=> 2-Fluorocyclohexadiene-cis,cis-1,2-diol-1-carboxylate. 2-Fluorobenzoate + NADH + H+ + Oxygen <=> 2-Fluorocyclohexadiene-cis,cis-1,2-diol-1-carboxylate + NAD+ (R08100, EC 1.14.12.10). Catalysed by benzoate/toluate 1,2-dioxygenase subunit alpha: A6035_05585; benzoate/toluate 1,2-dioxygenase subunit beta: A6035_05580; benzoate/toluate 1,2-dioxygenase reductase component: A6035_05575.
3-Fluorobenzoate <=> 5-Fluorocyclohexadiene-cis,cis-1,2-diol-1-carboxylate. 3-Fluorobenzoate + NADH + H+ + Oxygen <=> 5-Fluorocyclohexadiene-cis,cis-1,2-diol-1-carboxylate + NAD+ (R08109, EC 1.14.12.10). Catalysed by benzoate/toluate 1,2-dioxygenase subunit alpha: A6035_05585; benzoate/toluate 1,2-dioxygenase subunit beta: A6035_05580; benzoate/toluate 1,2-dioxygenase reductase component: A6035_05575.
5-Fluorocyclohexadiene-cis,cis-1,2-diol-1-carboxylate <=> 4-Fluorocatechol. 5-Fluorocyclohexadiene-cis,cis-1,2-diol-1-carboxylate + NAD+ <=> 4-Fluorocatechol + NADH + CO2 + H+ (R08112, EC 1.3.1.25). Catalysed by dihydroxycyclohexadiene carboxylate dehydrogenase: benD.
4-Fluorocatechol <=> 3-Fluoro-cis,cis-muconate. 4-Fluorocatechol + Oxygen <=> 3-Fluoro-cis,cis-muconate (R08115, EC 1.13.11.1). Catalysed by catechol 1,2-dioxygenase: A6035_05590, A6035_15830.
3-Fluoro-cis,cis-muconate <=> 4-Fluoromuconolactone (R08116, EC 5.5.1.1). Catalysed by muconate cycloisomerase: A6035_05595, A6035_15825.
4-Fluorobenzoate <=> 4-Fluorocyclohexadiene-cis,cis-1,2-diol-1-carboxylate. 4-Fluorobenzoate + NADH + H+ + Oxygen <=> 4-Fluorocyclohexadiene-cis,cis-1,2-diol-1-carboxylate + NAD+ (R08110, EC 1.14.12.10). Catalysed by benzoate/toluate 1,2-dioxygenase subunit alpha: A6035_05585; benzoate/toluate 1,2-dioxygenase subunit beta: A6035_05580; benzoate/toluate 1,2-dioxygenase reductase component: A6035_05575.
4-Fluorocyclohexadiene-cis,cis-1,2-diol-1-carboxylate <=> 4-Fluorocatechol. 4-Fluorocyclohexadiene-cis,cis-1,2-diol-1-carboxylate + NAD+ <=> 4-Fluorocatechol + NADH + CO2 + H+ (R08113, EC 1.3.1.25). Catalysed by dihydroxycyclohexadiene carboxylate dehydrogenase: benD.
Linamarin <=> Acetone cyanohydrin. Linamarin + H2O <=> Acetone cyanohydrin + beta-D-Glucose (R10040, EC 3.2.1.21). Catalysed by beta-glucosidase: A6035_10290.
(S)-2-Aminobutanoate <=> 2-Oxobutanoate. (S)-2-Aminobutanoate + 2-Oxoglutarate <=> 2-Oxobutanoate + L-Glutamate (R10991, EC 2.6.1.42). Catalysed by branched-chain amino acid aminotransferase: A6035_06215.
Bilirubin <=> Biliverdin. Bilirubin + Oxidised coenzyme F420-(gamma-Glu)n <=> Biliverdin + Reduced coenzyme F420-(gamma-Glu)n (R12481, EC 1.3.98.-). Catalysed by F420H(2)-dependent biliverdin reductase: A6035_07685.
Daidzin <=> Daidzein. Daidzin + H2O <=> Daidzein + beta-D-Glucose (R13051, EC 3.2.1.21). Catalysed by beta-glucosidase: A6035_10290.

Other genes on the map:
A6035_03585: hypothetical protein [K01822; EC 5.3.3.1]
A6035_16835: delta(5)-3-ketosteroid isomerase [K01822; EC 5.3.3.1]
A6035_09395: F0F1 ATP synthase subunit A [K02108]
A6035_09385: F0F1 ATP synthase subunit B [K02109]
A6035_09390: ATP F0F1 synthase subunit C [K02110]
A6035_09375: F0F1 ATP synthase subunit alpha [K02111; EC 7.1.2.2, 7.2.2.1]
A6035_09365: F0F1 ATP synthase subunit beta [K02112; EC 7.1.2.2, 7.2.2.1]
A6035_09380: F0F1 ATP synthase subunit delta [K02113]
A6035_09360: F0F1 ATP synthase subunit epsilon [K02114]
A6035_09370: F0F1 ATP synthase subunit gamma [K02115]
A6035_05250: cytochrome ubiquinol oxidase subunit I [K02274; EC 7.1.1.9]
A6035_14770: cytochrome ubiquinol oxidase subunit I [K02274; EC 7.1.1.9]
A6035_06250: cytochrome C oxidase subunit II [K02275; EC 7.1.1.9]
A6035_06300: cytochrome B [K02276; EC 7.1.1.9]
A6035_06430: cell division protein FtsI [K03587; EC 3.4.16.4]
A6035_07505: NADH dehydrogenase [K03885; EC 1.6.5.9]
A6035_16520: NADH dehydrogenase [K03885; EC 1.6.5.9]
A6035_06295: cytochrome C [K03889; EC 7.1.1.8]
A6035_06290: menaquinol-cytochrome C reductase [K03890; EC 7.1.1.8]
A6035_06285: menaquinol-cytochrome C reductase [K03891; EC 7.1.1.8]
A6035_00215: penicillin-binding protein [K05364]
A6035_04680: penicillin-binding protein [K07258; EC 3.4.16.4]
A6035_03000: D-alanyl-D-alanine carboxypeptidase [K07259; EC 3.4.16.4, 3.4.21.-]
A6035_14580: 3-oxoacyl-ACP synthase [K11608; EC 2.3.1.301]
A6035_01875: arabinofuranosyltransferase [K13686; EC 2.4.2.46]
A6035_02950: hypothetical protein [K13686; EC 2.4.2.46]
A6035_01825: arabinosyltransferase [K13687; EC 2.4.2.-]
A6035_01320: fatty acid desaturase [K22769; EC 1.14.19.-]
A6035_04665: fatty acid desaturase [K22769; EC 1.14.19.-]
A6035_14655: fatty acid desaturase [K22769; EC 1.14.19.-]
A6035_04670: ferredoxin [K22770]
A6035_04945: stearoyl-CoA 9-desaturase [K22770]
A6035_06255: cytochrome C oxidase subunit IV [K27109; EC 7.1.1.9]
A6035_04830: LytR family transcriptional regulator [K27775]

Modules complete in this genome:
Valine/isoleucine biosynthesis, pyruvate => valine / 2-oxobutanoate => isoleucine (M00019)
Serine biosynthesis, glycerate-3P => serine (M00020)
Cysteine biosynthesis, serine => cysteine (M00021)
Tetrahydrofolate biosynthesis, GTP => THF (M00126)
C10-C20 isoprenoid biosynthesis, bacteria (M00364)
C10-C20 isoprenoid biosynthesis, archaea (M00365)
Ornithine biosynthesis, glutamate => ornithine (M00028)
De novo purine biosynthesis, PRPP + glutamine => IMP (M00048)
Adenine ribonucleotide biosynthesis, IMP => ADP,ATP (M00049)
Guanine ribonucleotide biosynthesis, IMP => GDP,GTP (M00050)
Pyrimidine ribonucleotide biosynthesis, UMP => UDP/UTP,CDP/CTP (M00052)
Ectoine biosynthesis, aspartate => ectoine (M00033)
Deoxyribonucleotide biosynthesis, ADP/GDP/CDP/UDP => dATP/dGTP/dCTP/dUTP (M00053)
beta-Oxidation, acyl-CoA synthesis (M00086)
NADH:quinone oxidoreductase, prokaryotes (M00144)
Succinate dehydrogenase, prokaryotes (M00149)
Citrate cycle, first carbon oxidation, oxaloacetate => 2-oxoglutarate (M00010)
Citrate cycle, second carbon oxidation, 2-oxoglutarate => oxaloacetate (M00011)
Glyoxylate cycle (M00012)
Glycolysis, core module involving three-carbon compounds (M00002)
Gluconeogenesis, oxaloacetate => fructose-6P (M00003)
Pentose phosphate pathway (Pentose phosphate cycle) (M00004)
PRPP biosynthesis, ribose-5P => PRPP (M00005)
Pentose phosphate pathway, oxidative phase, glucose-6P => ribulose-5P (M00006)
Glycolysis (Embden-Meyerhof pathway), glucose => pyruvate (M00001)
NAD biosynthesis, aspartate => quinolinate => NAD (M00115)
Pantothenate biosynthesis, valine/L-aspartate => pantothenate (M00119)
Pentose phosphate pathway, non-oxidative phase, fructose-6P => ribose-5P (M00007)
Citrate cycle (TCA cycle, Krebs cycle) (M00009)
Proline biosynthesis, glutamate => proline (M00015)
Lysine biosynthesis, succinyl-DAP pathway, aspartate => lysine (M00016)
Threonine biosynthesis, aspartate => homoserine => threonine (M00018)
Coenzyme A biosynthesis, pantothenate => CoA (M00120)
Cobalamin biosynthesis, cobyrinate a,c-diamide => cobalamin (M00122)
Biotin biosynthesis, pimeloyl-ACP/CoA => biotin (M00123)
C5 isoprenoid biosynthesis, non-mevalonate pathway (M00096)
Propanoyl-CoA metabolism, propanoyl-CoA => succinyl-CoA (M00741)
Assimilatory sulfate reduction, sulfate => H2S (M00176)
Cytochrome bc1 complex respiratory unit (M00151)
Cytochrome c oxidase, prokaryotes (M00155)
Glycine cleavage system (M00621)
Benzoate degradation, benzoate => catechol / methylbenzoate => methylcatechol (M00551)
Catechol ortho-cleavage, catechol => 3-oxoadipate (M00568)
Isoleucine biosynthesis, threonine => 2-oxobutanoate => isoleucine (M00570)
F-type ATPase, prokaryotes and chloroplasts (M00157)
Phosphate acetyltransferase-acetate kinase pathway, acetyl-CoA => acetate (M00579)
Leucine biosynthesis, 2-oxoisovalerate => 2-oxoisocaproate (M00432)
Fatty acid biosynthesis, initiation (M00082)
Fatty acid biosynthesis, elongation (M00083)
CAM (Crassulacean acid metabolism), dark (M00168)
Pyruvate oxidation, pyruvate => acetyl-CoA (M00307)
beta-Oxidation (M00087)
Arginine biosynthesis, ornithine => arginine (M00844)
Siroheme biosynthesis, glutamyl-tRNA => siroheme (M00846)
dTDP-L-Rha biosynthesis, Glc-1P => dTDP-L-Rha (M00793)
Lipoic acid biosynthesis, plants and bacteria, octanoyl-ACP => dihydrolipoyl-E2/H (M00881)
Pyrimidine deoxyribonucleotide biosynthesis, UDP => dTTP (M00938)
Heme biosynthesis, bacteria, glutamyl-tRNA => coproporphyrin III => heme (M00926)
UDP-GlcNAc biosynthesis, prokaryotes, Fru-6P => UDP-GlcNAc (M00909)
Adenine ribonucleotide degradation, AMP => Urate (M00958)
Pyridoxal phosphate biosynthesis, R5P + glyceraldehyde-3P + glutamine => pyridoxal-P (M00916)
Thiamine salvage pathway, HMP/HET => TMP (M00899)
UDP-MurNAc biosynthesis, Fru-6P => UDP-MurNAc (M00995)
Galactofuranan biosynthesis, decaprenyl phosphate + UDP-GlcNAc (+ dTDP-Rha/UDP-Galf) => GL-5 (M00888)
Mycolic acid biosynthesis, meromycolic acid + alpha-carboxyacyl-CoA + trehalose => TMM => TDM/mAGP/GMM (M00887)
UDP-Galf biosynthesis, UDP-Glc => UDP-Galf (M01004)
GDP-Man biosynthesis, Fru-6P => GDP-Man (M01000)

Related pathways:
Glycolysis / Gluconeogenesis; Citrate cycle (TCA cycle); Pentose phosphate pathway; Pentose and glucuronate interconversions; Fructose and mannose metabolism; Galactose metabolism; Fatty acid biosynthesis; Fatty acid elongation; Fatty acid degradation; Steroid biosynthesis; Ubiquinone and other terpenoid-quinone biosynthesis; Oxidative phosphorylation; Arginine biosynthesis; Purine metabolism; Pyrimidine metabolism; Alanine, aspartate and glutamate metabolism; Glycine, serine and threonine metabolism; Monobactam biosynthesis; Cysteine and methionine metabolism; Valine, leucine and isoleucine degradation; Valine, leucine and isoleucine biosynthesis; Lysine biosynthesis; Lysine degradation; Arginine and proline metabolism; Carbapenem biosynthesis; Histidine metabolism; Tyrosine metabolism; Phenylalanine metabolism; Chlorocyclohexane and chlorobenzene degradation; Benzoate degradation; Fluorobenzoate degradation; Tryptophan metabolism; Phenylalanine, tyrosine and tryptophan biosynthesis; Novobiocin biosynthesis; beta-Alanine metabolism; Taurine and hypotaurine metabolism; Selenocompound metabolism; Cyanoamino acid metabolism; D-Amino acid metabolism; Glutathione metabolism; Starch and sucrose metabolism; Other types of O-glycan biosynthesis; Mannose type O-glycan biosynthesis; Amino sugar and nucleotide sugar metabolism; Streptomycin biosynthesis; Polyketide sugar unit biosynthesis; Acarbose and validamycin biosynthesis; Lipopolysaccharide biosynthesis; O-Antigen nucleotide sugar biosynthesis; O-Antigen repeat unit biosynthesis; Exopolysaccharide biosynthesis; Peptidoglycan biosynthesis; Teichoic acid biosynthesis; Glycerolipid metabolism; Inositol phosphate metabolism; Glycerophospholipid metabolism; alpha-Linolenic acid metabolism; Sphingolipid metabolism; Pyruvate metabolism; Dioxin degradation; Xylene degradation; Toluene degradation; Chloroalkane and chloroalkene degradation; Naphthalene degradation; Aminobenzoate degradation; Glyoxylate and dicarboxylate metabolism; Propanoate metabolism; Styrene degradation; Butanoate metabolism; C5-Branched dibasic acid metabolism; One carbon pool by folate; Methane metabolism; Carbon fixation by Calvin cycle; Other carbon fixation pathways; Thiamine metabolism; Riboflavin metabolism; Vitamin B6 metabolism; Nicotinate and nicotinamide metabolism; Pantothenate and CoA biosynthesis; Biotin metabolism; Lipoic acid metabolism; Folate biosynthesis; Atrazine degradation; Porphyrin metabolism; Terpenoid backbone biosynthesis; Limonene degradation; Carotenoid biosynthesis; Pinene, camphor and geraniol degradation; Nitrogen metabolism; Sulfur metabolism; Caprolactam degradation; Degradation of flavonoids; Steroid degradation; Biosynthesis of various plant secondary metabolites; Biosynthesis of unsaturated fatty acids
